One subsystem of AGORA2 Staphylococcus aureus B147830, a genome-scale metabolic model of Staphylococcus aureus B147830, version 2.01: 22 reactions and 23 genes.

reaction | equation | compartment | EC | gene rule | PMID
aspartate kinase, irreversible | L-aspartate + ATP => 4-Phospho-L-aspartate + ADP | cytosol | - | 1157039.3.1250.peg or 1157039.3.1314.peg | -
aspartate-semialdehyde dehydrogenase | L-Aspartate 4-semialdehyde + Nicotinamide adenine dinucleotide phosphate + hydrogenphosphate <=> 4-Phospho-L-aspartate + proton + Nicotinamide adenine dinucleotide phosphate - reduced | cytosol | 1.2.1.11 | 1157039.3.1315_2.peg | -
choline dehydrogenase | Choline + Nicotinamide adenine dinucleotide => betaine aldehyde + proton + Nicotinamide adenine dinucleotide - reduced | cytosol | 1.1.1.-, 1.1.1.1 | U1K_RS16790 | -
betaine-aldehyde dehydrogenase | betaine aldehyde + Water + Nicotinamide adenine dinucleotide => glycine betaine + 2 proton + Nicotinamide adenine dinucleotide - reduced | cytosol | 1.2.1.8 | U1K_RS16795 | -
betaine-aldehyde dehydrogenase | betaine aldehyde + Water + Nicotinamide adenine dinucleotide phosphate => glycine betaine + 2 proton + Nicotinamide adenine dinucleotide phosphate - reduced | cytosol | 1.2.1.8 | U1K_RS16795 | -
glycerate dehydrogenase | proton + 3-hydroxypyruvate + Nicotinamide adenine dinucleotide - reduced <=> D-glycerate + Nicotinamide adenine dinucleotide | cytosol | 1.1.1.29 | U1K_RS15285 or U1K_RS08295 | -
Glycerate dehydrogenase (NADP) | proton + 3-hydroxypyruvate + Nicotinamide adenine dinucleotide phosphate - reduced <=> D-glycerate + Nicotinamide adenine dinucleotide phosphate | cytosol | 1.1.1.79, 1.1.1.81 | U1K_RS08295 or U1K_RS15285 | -
homoserine dehydrogenase (NADH) | L-homoserine + Nicotinamide adenine dinucleotide <=> L-Aspartate 4-semialdehyde + proton + Nicotinamide adenine dinucleotide - reduced | cytosol | 1.1.1.3 | 1157039.3.1251.peg | -
homoserine dehydrogenase (NADPH) | L-homoserine + Nicotinamide adenine dinucleotide phosphate <=> L-Aspartate 4-semialdehyde + proton + Nicotinamide adenine dinucleotide phosphate - reduced | cytosol | 1.1.1.3 | 1157039.3.1251.peg | -
homoserine kinase | ATP + L-homoserine => ADP + proton + O-phosphonato-L-homoserine(2-) | cytosol | 2.7.1.39 | 1157039.3.1253_6.peg | -
Threonine Synthase | Water + O-phosphonato-L-homoserine(2-) => hydrogenphosphate + L-threonine | cytosol | 4.2.3.1 | 1157039.3.1252.peg | -
Threonine aldolase | L-threonine => Acetaldehyde + Glycine | cytosol | - | 1157039.3.1239.peg | -
glycine-cleavage complex | Glycine + proton + Lipoylprotein => S-Aminomethyldihydrolipoylprotein + Carbon dioxide | cytosol | 1.4.4.2 | U1K_RS11265 or U1K_RS11270 | -
glycine cleavage complex | S-Aminomethyldihydrolipoylprotein + 5,6,7,8-Tetrahydrofolate => Dihydrolipolprotein + 5,10-Methylenetetrahydrofolate + Ammonium | cytosol | 2.1.2.10 | U1K_RS11275 and U1K_RS07495 | -
glycine-cleavage complex | Dihydrolipolprotein + Nicotinamide adenine dinucleotide => proton + Lipoylprotein + Nicotinamide adenine dinucleotide - reduced | cytosol | 1.8.1.4 | (U1K_RS07495 and unknown gene) or (U1K_RS11270 and U1K_RS11265 and U1K_RS07495) | -
Glycine Hydroxymethyltransferase, Reversible | L-serine + 5,6,7,8-Tetrahydrofolate <=> Glycine + Water + 5,10-Methylenetetrahydrofolate | cytosol | 2.1.2.1 | 1157039.3.2067.peg | -
glycine C-acetyltransferase irreversible | Acetyl-CoA + Glycine => L-2-amino-3-oxobutanoic acid + Coenzyme A | cytosol | - | 1157039.3.435_4.peg | -
L-threonine dehydrogenase | Nicotinamide adenine dinucleotide + L-threonine => L-2-amino-3-oxobutanoic acid + proton + Nicotinamide adenine dinucleotide - reduced | cytosol | 1.1.1.103 | 1157039.3.438.peg | -
L-Threonine Deaminase | L-threonine => 2-Oxobutanoate + Ammonium | cytosol | 4.3.1.19 | 1157039.3.1357_2.peg or 1157039.3.2015_3.peg | -
3-Phospho-D-glycerateNAD+ 2-oxidoreductase | 3-Phospho-D-glycerate + Nicotinamide adenine dinucleotide <=> 3-phosphonatooxypyruvate(3-) + proton + Nicotinamide adenine dinucleotide - reduced | cytosol | 1.1.1.95 | U1K_RS12205 | -
Phosphoserine Transaminase | 3-phosphonatooxypyruvate(3-) + L-glutamate => 2-Oxoglutarate + O-Phospho-L-serine | cytosol | 2.6.1.52 | 1157039.3.1649_3.peg | -
Phosphoserine Phosphatase (L-Serine) | Water + O-Phospho-L-serine => hydrogenphosphate + L-serine | cytosol | 3.1.3.3 | 1157039.3.1651_4.peg | -

Subsystem: Glycine, serine, alanine, and threonine metabolism